Cardiolipin Biosynthesis CL(i-12:0/13:0/24:0/a-25:0) (SMP0228049)

Organism: Homo sapiens
Category: Metabolite Pathway / Metabolic

Summary:
Cardiolipin (CL) is an important component of the inner mitochondrial membrane where it constitutes about 20% of the total lipid composition. It is essential for the optimal function of numerous enzymes that are involved in mitochondrial energy metabolism (Wikipedia). Cardiolipin biosynthesis occurs mainly in the mitochondria, but there also exists an alternative synthesis route for CDP-diacylglycerol that takes place in the endoplasmic reticulum. This second route may supplement this pathway. All membrane-localized enzymes are coloured dark green in the image. First, dihydroxyacetone phosphate (or glycerone phosphate) from glycolysis is used by the cytosolic enzyme glycerol-3-phosphate dehydrogenase [NAD(+)] to synthesize sn-glycerol 3-phosphate. Second, the mitochondrial outer membrane enzyme glycerol-3-phosphate acyltransferase esterifies an acyl-group to the sn-1 position of sn-glycerol 3-phosphate to form 1-acyl-sn-glycerol 3-phosphate (lysophosphatidic acid or LPA). Third, the enzyme 1-acyl-sn-glycerol-3-phosphate acyltransferase converts LPA into phosphatidic acid (PA or 1,2-diacyl-sn-glycerol 3-phosphate) by esterifying an acyl-group to the sn-2 position of the glycerol backbone. PA is then transferred to the inner mitochondrial membrane to continue cardiolipin synthesis. Fourth, magnesium-dependent phosphatidate cytidylyltransferase catalyzes the conversion of PA into CDP-diacylglycerol. Fifth, CDP-diacylglycerol--glycerol-3-phosphate 3-phosphatidyltransferase synthesizes phosphatidylglycerophosphate (PGP). Sixth, phosphatidylglycerophosphatase and protein-tyrosine phosphatase dephosphorylates PGP to form phosphatidylglycerol (PG). Last, cardiolipin synthase catalyzes the synthesis of cardiolipin by transferring a phosphatidyl group from a second CDP-diacylglycerol to PG. It requires a divalent metal cation cofactor.

Reactions among these elements:
1. Dihydroxyacetone phosphate + NADH => Glycerol 3-phosphate + NAD; catalysed by Glycerol-3-phosphate dehydrogenase [NAD(+)], cytoplasmic (GPD1)
2. Isododecanoyl-CoA + Glycerol 3-phosphate => Coenzyme A + LysoPA(i-12:0/0:0); catalysed by Glycerol-3-phosphate acyltransferase (GPAM)

Proteins:
Glycerol-3-phosphate dehydrogenase [NAD(+)], cytoplasmic (GPD1, P21695); 1-Acyl-sn-glycerol-3-phosphate acyltransferase epsilon (AGPAT5, Q9NUQ2); Phosphatidate cytidylyltransferase 2 (CDS2, O95674); CDP-diacylglycerol--glycerol-3-phosphate 3-phosphatidyltransferase, mitochondrial (PGS1, Q32NB8); Phosphatidylglycerophosphatase and protein-tyrosine phosphatase 1 (PTPMT1, Q8WUK0); Cardiolipin synthase (CRLS1, Q9UJA2); Glycerol-3-phosphate acyltransferase

Genes in the diagram:
GPAM

Metabolites:
Coenzyme A; Cytidine monophosphate; Cytidine triphosphate; Dihydroxyacetone phosphate; Glycerol 3-phosphate; Hydrogen Ion; Isododecanoyl-CoA; LysoPA(i-12:0/0:0); NAD; NADH; PG(16:0/16:0); Phosphate; Pyrophosphate; Tridecanoyl-CoA; Water

References:
PMID 16678169, PMID 21173190, PMID 22409430, PMID 16460752, PMID 24549054, PMID 7772607, PMID 14702039, PMID 17974005